2702.148 (emmamglass/bacterialvaginosis_interactions), a genome-scale metabolic model of Gardnerella vaginalis: subsystems with one or two reactions
The model file names no subsystems; reactions are grouped by the subsystem or pathway that their identifiers have in BiGG, VMH, KEGG or MetaCyc, so a group may be only a fragment of its pathway.
Identifiers like gva:HMPREF0424_0359 are KEGG genes, often of other species, which seem to stand in for this genome's matching genes.

Synthesis and degradation of ketone bodies
1. Hydroxymethylglutaryl Coa Synthase, Mitochondrial, EC 2.3.3.10, 4.1.3.5
   Acetyl-CoA + Acetoacetyl-CoA + H2O => CoA + HMG-CoA + H+  (cytosol)
   Genes: gva:HMPREF0424_0359

Ascorbate and aldarate metabolism
1. rxn07486, EC 2.7.1.69
   L-Ascorbate + Protein N-pros-phosphohistidine <=> L-Ascorbate 6-phosphate + Protein histidine  (cytosol)
   Genes: gva:HMPREF0424_0633 or gva:HMPREF0424_1264 or gva:HMPREF0424_1266 or gva:HMPREF0424_1267

Pentose and glucuronate interconversions
1. GALU, EC 2.7.7.9
   UTP + Glucose-1-phosphate <=> UDP-glucose + PPi  (cytosol)
   Genes: gva:HMPREF0424_0790

Glyoxylate and dicarboxylate metabolism
1. Formyltetrahydrofolate Hydrolase, EC 3.5.1.10
   10-Formyltetrahydrofolate + H2O <=> Tetrahydrofolate + Formate + H+  (cytosol)
   Genes: sali:L593_08190
2. Phosphoglycolate Phosphatase, Glyoxysomal, EC 3.1.3.18
   2-Phosphoglycolate + H2O => Glycolate + Phosphate  (cytosol)
   Genes: gva:HMPREF0424_0795 or cgy:CGLY_10085

Ubiquinone and other terpenoid-quinone biosynthesis
1. rxn04673, EC 2.5.1.-
   1-4-Dihydroxy-2-naphthoate + Phytyl diphosphate => Demethylphylloquinone + CO2 + PPi + 2 H+  (cytosol)
   Genes: gva:HMPREF0424_0615
2. Tyrosine Transaminase, EC 2.6.1.1, 2.6.1.5, 2.6.1.57
   L-Tyrosine + 2-Oxoglutarate <=> p-hydroxyphenylpyruvate + L-Glutamate  (cytosol)
   Genes: gva:HMPREF0424_0235 or gva:HMPREF0424_1220

Butanoate metabolism
1. 4-Hydroxybutanoate:NAD+ oxidoreductase, EC 1.1.1.61, 1.2.1.16
   4-Oxobutanoate + NADH + H+ <=> 4-Hydroxybutanoate + NAD  (cytosol)
   Genes: gva:HMPREF0424_0561
2. butanal dehydrogenase, EC 1.2.1.10, 1.2.1.57, 1.2.1.87
   Butanal + NAD + CoA <=> Butyryl-CoA + NADH + H+  (cytosol)
   Genes: gva:HMPREF0424_0254

Biosynthesis of ansamycins
1. 1-deoxy-1-imino-D-erythrose 4-phosphate synthase, EC 2.2.1.1
   Aminofructose 6-phosphate + ribose-5-phosphate <=> Iminoerythrose 4-phosphate + Sedoheptulose7-phosphate  (cytosol)
   Genes: gva:HMPREF0424_0902

Aminoacyl-tRNA biosynthesis
1. Glu-Trna(Gln):L-Glutamine Amido-Ligase(Adp-Forming), EC 6.3.5.7
   Glu-tRNA(Gln) + H2O + ATP + L-Glutamine <=> Gln-tRNA(Gln) + ADP + Phosphate + L-Glutamate + H+  (cytosol)
   Genes: nac:AQV86_03005 or gva:HMPREF0424_0105 or gvg:HMPREF0421_20063 or gvg:HMPREF0421_20065
2. Asp-tRNA(Asn):L-glutamine amido-ligase (ADP-forming), EC 6.3.5.6
   Asn-tRNA(Asn) + ADP + Phosphate + L-Glutamate + 2 H+ <=> Asp-tRNA(Asn) + H2O + ATP + L-Glutamine  (cytosol)
   Genes: nac:AQV86_03005 or gva:HMPREF0424_0105 or gvg:HMPREF0421_20063 or gvg:HMPREF0421_20065

Phenylpropanoid biosynthesis
1. Beta-D-Glucosyl-2-Coumarinate Glucohydrolase, EC 3.2.1.21
   beta-D-Glucosyl-2-coumarinate + H2O <=> beta-D-Glucose + 2-Coumarinate  (cytosol)
   Genes: noa:BKM31_32915 or now:GBF35_11770

D-Alanine metabolism
1. ALAR, EC 5.1.1.1
   L-Alanine <=> D-Alanine  (cytosol)
   Genes: rrs:RoseRS_2559 or coa:DR71_1499 or gva:HMPREF0424_1052
2. ALAALAr, EC 6.3.2.4
   ATP + 2 D-Alanine => ADP + Phosphate + H+ + Ala-Ala  (cytosol)
   Genes: gva:HMPREF0424_1233

Histidine metabolism
1. 5-Amino-2-oxopentanoate:2-oxoglutarate aminotransferase, EC 2.6.1.9
   imidazole acetol-phosphate + L-Glutamate <=> L-histidinol-phosphate + 2-Oxoglutarate  (cytosol)
   Genes: gva:HMPREF0424_0235

molybdenum cofactor biosynthesis
1. ATP:molybdopterin adenylyltransferase, EC 2.7.7.75
   Molybdopterin + ATP <=> 5'-O-{[({[(5aR,8R,9aR)-2-amino-4-oxo-6-sulfanyl-7-sulfido-3,5,5a,8,9a,10-hexahydro-4H-pyrano[3,2-g]pteridin-8-yl]methoxy}phosphinato)oxy]phosphinato}adenosine + PPi  (cytosol)
   Genes: bbay:A4V04_07180
2. Adenylyl-Molybdopterin:Molybdate Molybdate Transferase (Amp-Forming), EC 2.10.1.1
   Molybdate + 5'-O-{[({[(5aR,8R,9aR)-2-amino-4-oxo-6-sulfanyl-7-sulfido-3,5,5a,8,9a,10-hexahydro-4H-pyrano[3,2-g]pteridin-8-yl]methoxy}phosphinato)oxy]phosphinato}adenosine + H+ <=> Mo-molybdopterin + H2O + AMP  (cytosol)
   Genes: aai:AARI_04680 or iva:Isova_2221

Steroid hormone biosynthesis
1. Estrone 3-sulfate sulfohydrolase, EC 3.1.6.1, 3.1.6.2
   Estrone 3-sulfate + H2O => Estrone + Sulfate + H+  (cytosol)
   Genes: vir:X953_15095

Inositol phosphate metabolism
1. 1D-myo-Inositol 1-phosphate phosphohydrolase, EC 3.1.3.25
   Inositol 1-phosphate + H2O => L-Inositol + Phosphate  (cytosol)
   Genes: gva:HMPREF0424_0896
2. 1D-myo-Inositol 4-phosphate phosphohydrolase, EC 3.1.3.25
   Inositol 4-phosphate + H2O => Phosphate + L-Inositol  (cytosol)
   Genes: gva:HMPREF0424_0896

ribose phosphorylation
1. D-Ribose Pyranase, EC 5.-.-.-, 5.4.99.-, 5.4.99.62
   Ribose <=> beta-D-Ribofuranose  (cytosol)
   Genes: gva:HMPREF0424_1335

Biotin metabolism
1. Biotin:CoA ligase (AMP-forming), EC 6.2.1.11, 6.3.4.10, 6.3.4.11
   BIOT + ATP => Biotinyl-5-AMP + PPi  (cytosol)
   Genes: gva:HMPREF0424_1201 or wci:WS105_0555
2. Biotinyl-5'-AMP:apo-[carboxylase] ligase (AMP-forming), EC 6.3.4.10, 6.3.4.11, 6.3.4.15
   Apo-[carboxylase] + Biotinyl-5-AMP <=> Holo-[carboxylase] + AMP + 2 H+  (cytosol)
   Genes: gva:HMPREF0424_1201 or wci:WS105_0555

Nitrogen metabolism
1. reduced ferredoxin:dinitrogen oxidoreductase (ATP-hydrolysing), EC 1.18.6.1
   N2 + 8 Reducedferredoxin + 16 H2O + 16 ATP <=> 8 Oxidizedferredoxin + H2 + 16 ADP + 16 Phosphate + 2 NH3 + 6 H+  (cytosol)
   Genes: mdv:C5Q96_04625
2. ATP:carbamate phosphotransferase, EC 2.7.2.2
   Carbamate + ATP <=> ADP + Carbamoylphosphate  (cytosol)
   Genes: gva:HMPREF0424_0917 or gva:HMPREF0424_0918 or haxi:HAALTHF_04080n

Chloroalkane and chloroalkene degradation
1. Reduced Ferredoxin:Acetylene Oxidoreductase (Atp-Hydrolysing), EC 1.18.6.1
   Ethyne + H2O + ATP + H+ + Reducedferredoxin <=> Ethylene + ADP + Phosphate + Oxidizedferredoxin  (cytosol)
   Genes: mdv:C5Q96_04625
2. cis-3-Chloro-2-propene-1-ol:NAD+ oxidoreductase, EC 1.1.1.1
   cis-3-Chloro-2-propene-1-ol + NAD <=> cis-3-Chloroallyl aldehyde + NADH + H+  (cytosol)
   Genes: gva:HMPREF0424_0254

superpathway of seleno-compound metabolism
1. O3-Acetyl-L-serine acetate-lyase (adding hydrogen sulfide), EC 2.5.1.47
   O-Acetyl-L-serine + Selenide <=> Selenocysteine + Acetate  (cytosol)
   Genes: pfla:Pflav_073950 or gva:HMPREF0424_0549

Limonene and pinene degradation
1. 4-isopropenyl-7-methyloxepan-2-one lactonohydrolase, EC 3.1.1.83
   (4S,7R)-4-Isopropenyl-7-methyl-2-oxo-oxepanone + H2O => (3S)-6-Hydroxy-3-isopropenyl-heptanoate + H+  (cytosol)
   Genes: lmoi:VV02_08280

Caprolactam degradation
1. epsilon-Caprolactone lactonohydrolase, EC 3.1.1.-, 3.1.1.17
   2-Oxepanone + H2O => 6-Hydroxyhexanoate + H+  (cytosol)
   Genes: lmoi:VV02_08280

lactose degradation II
1. 3-Ketolactose Hydrolase, EC 3.2.1.23
   3-Ketolactose + H2O <=> 3-Keto-beta-D-galactose + beta-D-Glucose  (cytosol)
   Genes: nao:Y958_30200 or bbf:BBB_0459

Styrene degradation
1. Acrylamidase, EC 3.5.1.4
   Acrylamide + H2O => Acrylate + NH3  (cytosol)
   Genes: lagg:B0E33_10030 or vei:Veis_0353

Tryptophan metabolism
1. Indole Acetamide Hydrolase, EC 3.5.1.4
   Indole-3-acetamide + H2O => Indoleacetate + NH3  (cytosol)
   Genes: lagg:B0E33_10030 or vei:Veis_0353

Naphthalene degradation
1. Alcohol:Nad+ Oxidoreductase, EC 1.1.1.1
   (2-Naphthyl)methanol + NAD <=> 2-Naphthaldehyde + NADH + H+  (cytosol)
   Genes: gva:HMPREF0424_0254
2. 1-Hydroxymethylnaphthalene:Nad+ Oxidoreductase, EC 1.1.1.1
   1-Naphthalenemethanol + NAD <=> 1-Naphthaldehyde + NADH + H+  (cytosol)
   Genes: gva:HMPREF0424_0254

Fatty Acid Degradation
1. primary_alcohol:NAD+ oxidoreductase, EC 1.1.1.1, 1.1.1.71
   1-Alcohol + NAD <=> RCHO + NADH + H+  (cytosol)
   Genes: gva:HMPREF0424_0254
2. Acetyl-Coa C-Acyltransferase, Putative / 3-Ketoacyl-Coa Thiolase, Putative, EC 2.3.1.9
   2 Acetyl-CoA <=> CoA + Acetoacetyl-CoA  (cytosol)
   Genes: gva:HMPREF0424_0362

N-Glycan biosynthesis
1. GDPmannose:dolichyl-phosphate O-beta-D-mannosyltransferase, EC 2.4.1.83
   GDP-mannose + Dolichyl phosphate + H+ <=> Dolichyl phosphate D-mannose + GDP  (cytosol)
   Genes: nsr:NS506_07821 or nph:NP_4658A

Glycosphingolipid biosynthesis - ganglio series
1. N-Acetyl-D-galactosaminyl-(N-acetylneuraminyl)-D-galactosyl-D- glucosylceramide N-acetylhexosaminohydrolase, EC 3.2.1.52
   GM2 + H2O <=> N-Acetyl-beta-D-galactosamine + GM3  (cytosol)
   Genes: vig:BKP57_05100

cyanate degradation
1. Carbonic acid hydro-lyase, EC 4.2.1.1
   H+ + H2CO3 <=> H2O + CO2  (cytosol)
   Genes: gva:HMPREF0424_0017

glycerol degradation V
1. Phosphoenolpyruvate:glycerone phosphotransferase, EC 2.7.1.121
   Glycerone + Phosphoenolpyruvate => Pyruvate + Glycerone-phosphate  (cytosol)
   Genes: cug:C1N91_08300

Chlorocyclohexane and chlorobenzene degradation
1. Chloroacetic acid halidohydrolase, EC 3.8.1.2, 3.8.1.3
   Chloroacetic acid + H2O <=> Cl- + H+ + Glycolate  (cytosol)
   Genes: gva:HMPREF0424_0848

Fatty acid elongation
1. Acetyl-Coa C-Acyltransferase, Putative / 3-Ketoacyl-Coa Thiolase, Putative, EC 2.3.1.16, 2.3.1.9
   Acetyl-CoA + Butyryl-CoA <=> 3-Oxohexanoyl-CoA + CoA  (cytosol)
   Genes: gva:HMPREF0424_0362

Sulfur metabolism
1. alkanesulfonate, reduced-FMN:oxygen oxidoreductase, EC 1.14.14.5
   Alkanesulfonate + FMNH2 + O2 <=> H2O + FMN + Sulfite + RCHO  (cytosol)
   Genes: pam:PANA_1376

Butirosin and neomycin biosynthesis
1. FMN reductase, EC 1.5.1.-, 1.5.1.29, 1.5.1.38
   NADPH + FMN + H+ <=> NADP + FMNH2  (cytosol)
   Genes: gvg:HMPREF0421_20229

enterobacterial common antigen biosynthesis
1. Udp-N-Acetyl-D-Glucosamine:Undecaprenyl-Phosphate N-Acetyl-D-Glucosamine Phosphotransferase, EC 2.7.8.33
   UDP-N-acetylglucosamine + Undecaprenylphosphate <=> Undecaprenyl diphospho N-acetyl-glucosamine + UMP  (cytosol)
   Genes: gva:HMPREF0424_1083

glycogen degradation I
1. Maltodextrin Phosphorylase, EC 2.4.1.1
   Maltotetraose + Phosphate <=> Amylotriose + Glucose-1-phosphate  (cytosol)
2. RXN0-5183, EC 3.2.1.20
   H2O + Amylotriose <=> Maltose + ALPHA-D-GLUCOSE  (cytosol)

Carotenoid biosynthesis
1. 4,4'-Diapophytoene:Fad Oxidoreductase, EC 1.3.8.o
   3 FADH2 + 4,4'-Diaponeurosporene => Dehydrosqualene + 3 FAD  (cytosol)
2. 4,4'-Diapophytoene:Fad Oxidoreductase, EC 1.3.8.2
   Dehydrosqualene => 4,4'-Diaponeurosporene + 6 H+  (cytosol)

indole-3-acetate degradation
1. Anthranilate Hydroxylase, EC 1.14.12.1
   NADH-P-OR-NOP + O2 + 3 H+ + Anthranilate <=> Catechol + NAD(P)+ + CO2 + NH3  (cytosol)

archaetidylserine and archaetidylethanolamine biosynthesis
1. rxn45744_c
   (2S)-2,3-bis{[(3R,7R,11R)-3,7,11,15-tetramethylhexadecyl]oxy}propyl phosphate + 16 Oxidized-ferredoxins <=> 2,3-Bis-O-(geranylgeranyl)glycerol 1-phosphate + 16 H+ + 16 Reduced-ferredoxins  (cytosol)
2. rxn46348_c, EC 1.3.1.101
   8 NAD(P)+ + (2S)-2,3-bis{[(3R,7R,11R)-3,7,11,15-tetramethylhexadecyl]oxy}propyl phosphate <=> 8 H+ + 2,3-Bis-O-(geranylgeranyl)glycerol 1-phosphate + 8 NADH-P-OR-NOP  (cytosol)

L-proline biosynthesis II (from arginine)
1. L-Citrulline N5-carbamoyldihydrolase, EC 3.5.1.20
   H2O + 2 H+ + Citrulline <=> CO2 + NH3 + Ornithine  (cytosol)

superpathway of phospholipid biosynthesis I (bacteria)
1. Rxnqt-4383.M, EC 2.3.1.15
   Glycerol-3-phosphate + strcoa <=> 1-octadecanoyl-sn-glycerol 3-phosphate + CoA  (cytosol)

assimilatory sulfate reduction II
1. SULFITE-REDUCTASE-FERREDOXIN-RXN, EC 1.8.7.1
   3 H2O + H2S + 6 Oxidized-ferredoxins <=> 6 H+ + Sulfite + 6 Reduced-ferredoxins  (cytosol)

L-methionine biosynthesis IV (archaea)
1. rxn41427_c, EC 2.8.1.m
   3 H+ + H2S + L-Aspartate4-semialdehyde + 2 Reduced-ferredoxins <=> H2O + Homocysteine + 2 Oxidized-ferredoxins  (cytosol)

pyoverdine I biosynthesis
1. rxn42091_c
   L-Lysine + L-2,4-Diaminobutyrate + 2 N5-formyl-N5-hydroxy-L-ornithine + 11 ATP + L-Glutamate + L-Arginine + 2 L-Serine + L-Tyrosine + 2 L-Threonine <=> ferribactin + H2O + 11 PPi + 11 AMP + 22 H+  (cytosol)
2. RXN-11126
   2 N5-formyl-N5-hydroxy-L-ornithine + L-Glutamate + L-Lysine + L-Arginine + 2 L-Serine + L-Tyrosine + 2 L-Threonine + L-2,4-Diaminobutyrate <=> ferribactin + 12 H2O  (cytosol)

hypotaurine degradation
1. rxn42436_c, EC 2.6.1.77
   Pyruvate + Hypotaurine <=> 2-sulfinoacetaldehyde + L-Alanine  (cytosol)
2. rxn44232_c
   H2O + 2-sulfinoacetaldehyde <=> Acetaldehyde + Sulfite  (cytosol)

superpathway of ergosterol biosynthesis I
1. squalene synthase, EC 2.5.1.21
   2 Farnesyldiphosphate + NADH-P-OR-NOP <=> 2 PPi + H+ + Supraene + NAD(P)+  (cytosol)

poly(ribitol phosphate) wall teichoic acid biosynthesis I (B. subtilis)
1. Udp-N-Acetyl-D-Mannosamine:N-Acetyl-Beta-D-Glucosaminyldiphosphoundecaprenol Beta-1,4-N-Acetylmannosaminyltransferase, EC 2.4.1.187
   Undecaprenyl diphospho N-acetyl-glucosamine + UDP-N-acetyl-D-mannosamine <=> N-Acetyl-beta-D-mannosaminyl-1,4-N-acetyl-D- glucosaminyldiphosphoundecaprenol + UDP  (cytosol)

sphingolipid recycling and degradation (yeast)
1. DHS-1-P phosphatase, EC 3.1.3.-
   H2O + Sphinganine 1-phosphate => DIHYDRO-SPHINGOSINE + Phosphate  (cytosol)

iron reduction and absorption
1. RXN-9458.ce
   2 Fe2+ [extracellular] <=> 2 Fe2+ [cytosol]

hydrogen production I
1. bifurcating [FeFe] hydrogenase, EC 1.12.1.4
   NAD + 2 H2 + 2 Oxidized-ferredoxins <=> NADH + 3 H+ + 2 Reduced-ferredoxins  (cytosol)